Cardiolipin Biosynthesis CL(a-15:0/17:0/i-18:0/a-21:0) (SMP0665084)

Organism: Rattus norvegicus
Category: Metabolite Pathway / Metabolic
Propagated by homology from SMP0224572

Summary:
Cardiolipin (CL) is an important component of the inner mitochondrial membrane where it constitutes about 20% of the total lipid composition. It is essential for the optimal function of numerous enzymes that are involved in mitochondrial energy metabolism (Wikipedia). Cardiolipin biosynthesis occurs mainly in the mitochondria, but there also exists an alternative synthesis route for CDP-diacylglycerol that takes place in the endoplasmic reticulum. This second route may supplement this pathway. All membrane-localized enzymes are coloured dark green in the image. First, dihydroxyacetone phosphate (or glycerone phosphate) from glycolysis is used by the cytosolic enzyme glycerol-3-phosphate dehydrogenase [NAD(+)] to synthesize sn-glycerol 3-phosphate. Second, the mitochondrial outer membrane enzyme glycerol-3-phosphate acyltransferase esterifies an acyl-group to the sn-1 position of sn-glycerol 3-phosphate to form 1-acyl-sn-glycerol 3-phosphate (lysophosphatidic acid or LPA). Third, the enzyme 1-acyl-sn-glycerol-3-phosphate acyltransferase converts LPA into phosphatidic acid (PA or 1,2-diacyl-sn-glycerol 3-phosphate) by esterifying an acyl-group to the sn-2 position of the glycerol backbone. PA is then transferred to the inner mitochondrial membrane to continue cardiolipin synthesis. Fourth, magnesium-dependent phosphatidate cytidylyltransferase catalyzes the conversion of PA into CDP-diacylglycerol. Fifth, CDP-diacylglycerol--glycerol-3-phosphate 3-phosphatidyltransferase synthesizes phosphatidylglycerophosphate (PGP). Sixth, phosphatidylglycerophosphatase and protein-tyrosine phosphatase dephosphorylates PGP to form phosphatidylglycerol (PG). Last, cardiolipin synthase catalyzes the synthesis of cardiolipin by transferring a phosphatidyl group from a second CDP-diacylglycerol to PG. It requires a divalent metal cation cofactor.

References:
PMID 15057822, PMID 22673903, PMID 15489334, PMID 15632090